iCN718 strain model 470.2928: Aminophosphonate metabolism
Organism: Acinetobacter baumannii strain 470.2928
3 reactions and 5 genes.

- 2-Aminoethylphosphonate + Pyruvate <=> Phosphonoacetaldehyde + L-Alanine in the cytosol. 2 aminoethylphosphonate pyruvate transaminase (EC 2.6.1.37), encoded by ABAYE2318.
- Phosphonoacetaldehyde + H2O <=> Acetaldehyde + Phosphate in the cytosol. Phosphonoacetaldehyde hydrolase (EC 3.11.1.1), encoded by ABAYE2317.
- 2-Aminoethylphosphonate + N-acylsphingosine <=> CMP C9H12N3O8P + Ceramide 1-phosphate(2-) in the cytosol. CERMT, encoded by ABAYE1103 or ABAYE3258 or ABAYE3750.